mCADRE_iMiceBrain (BaloniLab/iMiceBrain): Starch and sucrose metabolism
Organism: Mus musculus
31 reactions and 22 genes.

- 8 H2O + Starch, Structure 1 (1,6-{7[1,4-Glc], 4[1,4-Glc]}) => 8 D-Glucose + Starch, Structure 2 (1,6-{2[1,4-Glc], [1,4-Glc]}) in the extracellular. Alpha-amylase, extracellular (strch1 -> strch2), encoded by Slc3a2 or Amy2a5 or Amy2a2 or Amy2a4 or Amy2a3 or Amy1 or (Slc3a1 and Slc7a9).
- H2O + Maltotetraose <=> D-Glucose + Maltotriose in the extracellular. Alpha-Amylase, encoded by Amy2a5 or Amy2a2 or Amy2a4 or Amy2a3 or Lyzl1 or Amy1.
- H2O + Maltopentaose <=> D-Glucose + Maltotetraose in the extracellular. Alpha-Amylase (EC 3.2.1.20, 3.2.1.74), encoded by Amy2a4 or Amy2a3 or Amy2a2 or Amy2a5 or Amy1 or Lyzl1.
- H2O + Maltohexaose <=> D-Glucose + Maltopentaose in the extracellular. Alpha-Amylase (EC 3.2.1.20), encoded by Amy2a4 or Amy2a3 or Amy2a2 or Amy2a5 or Amy1 or Lyzl1.
- H2O + Maltoheptaose <=> D-Glucose + Maltohexaose in the extracellular. Alpha-Amylase (EC 3.2.1.20), encoded by Amy2a4 or Amy2a3 or Amy2a2 or Amy2a5 or Amy1 or Lyzl1.
- H2O + Maltodecaose <=> D-Glucose + Maltononaose in the extracellular. Alpha-Amylase, encoded by Amy2a4 or Amy2a3 or Amy2a2 or Amy2a5 or Amy1 or Lyzl1.
- 2 H2O + Maltononaose => 2 D-Glucose + Maltoheptaose in the extracellular. Alpha-Amylase, encoded by Lyzl1 or Amy2a4 or Amy2a3 or Amy2a2 or Amy2a5 or Amy1.
- H2O + Maltoheptaose => D-Glucose + Maltohexaose in the extracellular. Alpha-Amylase, encoded by Lyzl1 or Amy2a4 or Amy2a3 or Amy2a2 or Amy2a5 or Amy1.
- H2O + Maltohexaose => D-Glucose + Maltopentaose in the extracellular. Alpha-Amylase, encoded by Lyzl1 or Amy2a4 or Amy2a3 or Amy2a2 or Amy2a5 or Amy1.
- H2O + Maltopentaose => D-Glucose + Maltotetraose in the extracellular. Alpha-Amylase, encoded by Lyzl1 or Amy2a4 or Amy2a3 or Amy2a2 or Amy2a5 or Amy1.
- H2O + Maltotetraose => D-Glucose + Maltotriose in the extracellular. Alpha-Amylase, encoded by Lyzl1 or Amy2a4 or Amy2a3 or Amy2a2 or Amy2a5 or Amy1.
- 8 H2O + Glycogen, Structure 2 (Glycogenin-1,6-{7[1,4-Glc], 4[1,4-Glc]}) => 8 D-Glucose + Glycogen, Structure 4 (Glycogenin-1,6-{2[1,4-Glc], [1,4-Glc]}) in the extracellular. Alpha-amylase, extracellular (glygn2 -> glygn4), encoded by Slc3a2 or Amy2a5 or Amy2a2 or Amy2a4 or Amy2a3 or Amy1 or (Slc3a1 and Slc7a9).
- H2O + Maltotriose => D-Glucose + Maltose in the lysosome. Maltodextrin glucosidase (maltotriose), lysosome (EC 3.2.1.20), encoded by Gaa.
- H2O + Maltose => 2 D-Glucose in the lysosome. Alpha-glucosidase, lysosomal (EC 3.2.1.20), encoded by Gaa.
- H2O + 2 NAD+ + Uridine-5'-Diphosphate-Glucose => 3 H+ + 2 NADH + Uridine-5'-Diphosphate-Glucuronate in the cytoplasm. UDPglucose 6-dehydrogenase (EC 1.1.1.22), encoded by Ugdh.
- H2O + Maltodecaose <=> D-Fructose + Maltononaose in the cytoplasm. Alpha-Amylase, no gene assigned.
- 2 H2O + Maltononaose => 2 D-Fructose + Maltoheptaose in the cytoplasm. Alpha-Amylase, encoded by Lyzl1 or Amy2a4 or Amy2a3 or Amy2a2 or Amy2a5 or Amy1.
- H2O + Maltoheptaose => D-Fructose + Maltohexaose in the cytoplasm. Alpha-Amylase, encoded by Lyzl1 or Amy2a4 or Amy2a3 or Amy2a2 or Amy2a5 or Amy1.
- H2O + Maltohexaose => D-Fructose + Maltopentaose in the cytoplasm. Alpha-Amylase, encoded by Lyzl1 or Amy2a4 or Amy2a3 or Amy2a2 or Amy2a5 or Amy1.
- H2O + Maltopentaose => D-Fructose + Maltotetraose in the cytoplasm. Alpha-Amylase, encoded by Lyzl1 or Amy2a4 or Amy2a3 or Amy2a2 or Amy2a5 or Amy1.
- H2O + Maltotetraose => D-Fructose + Maltotriose in the cytoplasm. Alpha-Amylase, encoded by Lyzl1 or Amy2a4 or Amy2a3 or Amy2a2 or Amy2a5 or Amy1.
- H2O + Maltotriose => D-Fructose + Maltose in the cytoplasm. Alpha-Amylase, encoded by Lyzl1 or Amy2a4 or Amy2a3 or Amy2a2 or Amy2a5 or Amy1.
- H2O + Maltose => 2 D-Glucose in the cytoplasm. Alpha glucosidase (EC 3.2.1.20), encoded by Mgam or Gaa or Ganc.
- H2O + Maltose => 2 D-Fructose in the cytoplasm. Alpha-Amylase, encoded by Lyzl1 or Amy2a4 or Amy2a3 or Amy2a2 or Amy2a5 or Amy1.
- Tyr-194 Of Apo-Glycogenin Protein (Primer For Glycogen Synthesis) + 8 Uridine-5'-Diphosphate-Glucose => 8 H+ + 8 Uridine Diphosphate + Primed Glycogenin (Glycogenin-8[1,4-Glc]) in the cytoplasm. Glycogenin self-glucosylation, encoded by (Gyg1 and Gys2) or (Gys2 and Gyg1) or (Gys1 and Gyg1) or (Gyg1 and Gys1).
- 3 Uridine-5'-Diphosphate-Glucose + Primed Glycogenin (Glycogenin-8[1,4-Glc]) => 3 H+ + 3 Uridine Diphosphate + Glycogen, Structure 1 (Glycogenin-11[1,4-Glc]) in the cytoplasm. Glycogen synthase (ggn -> glygn1), encoded by (Gyg1 and Gys1) or (Gys2 and Gyg1) or (Gys1 and Gyg1) or (Gyg1 and Gys2).
- Glycogen, Structure 1 (Glycogenin-11[1,4-Glc]) => Glycogen, Structure 2 (Glycogenin-1,6-{7[1,4-Glc], 4[1,4-Glc]}) in the cytoplasm. 1,4-alpha-glucan branching enzyme (glygn1 -> glygn2), encoded by Gbe1.
- 3 Orthophosphate + Glycogen, Structure 2 (Glycogenin-1,6-{7[1,4-Glc], 4[1,4-Glc]}) => Phosphorylase-Limit Dextrin (Glycogenin-1,6{4[1,4-Glc], 4[1,4-Glc]}) + 3 D-Glucose 1-Phosphate in the cytoplasm. Glycogen phosphorylase (glygn2 -> dxtrn), encoded by Pygb or Pygm or Pygl.
- H2O + Phosphorylase-Limit Dextrin (Glycogenin-1,6{4[1,4-Glc], 4[1,4-Glc]}) => D-Glucose + Glycogen, Structure 3 (Glycogenin-7[1,4-Glc]) in the cytoplasm. Glycogen debranching enzyme, encoded by Agl.
- 7 H2O + Glycogen, Structure 3 (Glycogenin-7[1,4-Glc]) => 7 D-Glucose + Tyr-194 Of Apo-Glycogenin Protein (Primer For Glycogen Synthesis) in the cytoplasm. Glycogen phosphorylase (amyls -> glc-D), encoded by Pygb or Pygl or Pygm.
- 3-Phospho-D-Glyceroyl Phosphate + D-Glucose 1-Phosphate => 3-Phospho-D-Glycerate + D-Glucose 1,6-Bisphosphate in the cytoplasm. 3-Phospho-D-Glyceroyl-Phosphate:Alpha-D-Glucose-1-Phosphate 6-Phosphotransferase, encoded by Pgm2l1.

Genes: Slc3a2, Amy2a5, Amy2a2, Amy2a4, Amy2a3, Amy1, Slc3a1, Slc7a9, Gyg1, Gys2, Gys1, Gbe1, Agl, Pygb, Pygm, Pygl, Gaa, Ugdh, Lyzl1, Mgam, Ganc, Pgm2l1